SRR9274703.asm1 (Gibbons-Lab/2021_microbiome_course_data): Alanine and Aspartate Metabolism
Organism: an organism or community that the file does not name
9 reactions and 12 genes.
The model file names no subsystems; reactions are grouped by the subsystem or pathway that their identifiers have in BiGG, VMH, KEGG or MetaCyc, so a group may be only a fragment of its pathway.

1. Alanine racemase (ALAR), EC 5.1.1.1
   L-Alanine <-> D-Alanine  (cytosol)
   Genes: k141_155_38 or k141_18_18

2. L-alanine transaminase (ALATA_L), EC 2.6.1.2
   2-Oxoglutarate + L-Alanine <-> L-Glutamate + Pyruvate  (cytosol)
   Genes: k141_120_12 or k141_62_113

3. Aspartate transaminase (ASPTA), EC 2.6.1.1
   2-Oxoglutarate + L-Aspartate <-> L-Glutamate + Oxaloacetate  (cytosol)
   Genes: k141_120_12 or k141_62_113 or k141_68_26 or k141_76_103

4. E L-alanine-alpha-keto acid aminotransferase (ASPTA6), EC 2.6.1.12
   L-Alanine + Oxaloacetate <-> L-Aspartate + Pyruvate  (cytosol)
   Genes: k141_122_19

5. Asparagine synthase (glutamine-hydrolysing) (ASNS1), EC 6.3.5.4
   L-Aspartate + ATP + L-Glutamine + H2O -> AMP + L-Asparagine + L-Glutamate + H+ + Diphosphate  (cytosol)
   Genes: k141_124_106 or k141_98_60

6. L-asparaginase (ASNN), EC 3.5.1.1, 3.5.1.38, 3.5.5.4
   L-Asparagine + H2O -> L-Aspartate + Ammonium  (cytosol)
   Genes: k141_62_39 or k141_98_60

7. Asparagine synthetase (ASNS2), EC 6.3.1.1, 6.3.5.4
   L-Aspartate + ATP + Ammonium -> AMP + L-Asparagine + H+ + Diphosphate  (cytosol)
   Genes: k141_121_123 or k141_124_106

8. L-aspartate oxidase (ASPO1), EC 1.4.3.16, 1.4.3.2
   L-Aspartate + H2O + O2 -> Hydrogen peroxide + Ammonium + Oxaloacetate  (cytosol)
   Genes: k141_60_71

9. L-asparaginase (ASNNpp), EC 3.5.1.1, 3.5.1.38, 3.5.5.4
   L-Asparagine + H2O -> L-Aspartate + Ammonium  (periplasm)
   Genes: k141_62_39

Genes: k141_155_38, k141_18_18, k141_120_12, k141_62_113, k141_62_39, k141_98_60, k141_124_106, k141_121_123, k141_60_71, k141_68_26, k141_76_103, k141_122_19